GCA_900200035.1 (dienerlab/2026_strain_course): L-ascorbate biosynthesis VI (engineered pathway)
Organism: an organism or community that the file does not name
14 reactions and 5 genes.

1. L-Arabinono-1,5-lactone lactonohydrolase (rxn01829_c0), EC 3.1.1.17
   H2O + L-Arabinono-1,5-lactone → H+ + L-Arabinonate  (cytosol)

2. L-Gulono-1,4-lactone lactonohydrolase (rxn02100_c0), EC 3.1.1.17
   H2O + L-Gulonolactone ⇌ H+ + Gulonate  (cytosol)

3. epsilon-Caprolactone lactonohydrolase (rxn02663_c0), EC 3.1.1.17
   H2O + 2-Oxepanone → H+ + 6-Hydroxyhexanoate  (cytosol)

4. L-Dehydroascorbate lactonohydrolase (rxn03275_c0), EC 3.1.1.17
   H2O + Dehydroascorbate → 2,3-Dioxo-L-gulonate  (cytosol)

5. 2-dehydro-D-gluconate:NADP+ 2-oxidoreductase (rxn04056_c0), EC 1.1.1.274
   NADP + 2-Dehydro-D-gluconate ⇌ H+ + NADPH + 2,5-diketo-D-gluconate  (cytosol)
   Genes: FZTC01000034_1_176

6. 2-dehydro-L-idonate:NADP+ 5-oxidoreductase (rxn08345_c0), EC 1.1.1.274
   H+ + NADPH + 2,5-diketo-D-gluconate ⇌ NADP + 2-Dehydro-L-gulonate  (cytosol)
   Genes: FZTC01000034_1_176

7. 2-dehydro-L-idonate:NADP+ 5-oxidoreductase (rxn14063_c0), EC 1.1.1.346
   NADP + L-Sorbosonate ⇌ H+ + NADPH + 2,5-diketo-D-gluconate  (cytosol)
   Genes: FZTC01000015_1_1 or FZTC01000034_1_176

8. 2-dehydro-D-gluconate:NADP+ 2-oxidoreductase (rxn14298_c0), EC 1.1.1.274
   NADP + 2-Keto-D-gluconic acid ⇌ H+ + NADPH + 2,5-diketo-D-gluconate  (cytosol)
   Genes: FZTC01000034_1_176

9. 2-dehydro-L-idonate:NADP+ 5-oxidoreductase (rxn15833_c0), EC 1.1.1.274
   NADP + 2-Dehydro-D-galactonate ⇌ H+ + NADPH + 2,5-diketo-D-gluconate  (cytosol)
   Genes: FZTC01000034_1_176

10. D-glucose:ubiquinone oxidoreductase (rxn07122_c0), EC 1.1.5.2
   D-Glucose + Q → Gluconolactone + QH2  (cytosol)
   Genes: FZTC01000014_1_283 or FZTC01000019_1_134 or FZTC01000019_1_684

11. D-Glucono-1,5-lactone lactonohydrolase (rxn01107_c0), EC 3.1.1.17
   H2O + Gluconolactone → H+ + GLCN  (cytosol)

12. gluconolactonase (rxn12197_c0), EC 3.1.1.17
   H2O [cytosol] + Gluconolactone [cytosol] → GLCN [cytosol] + H+ [extracellular space]

13. D-glucose:ubiquinone oxidoreductase (rxn15632_c0), EC 1.1.5.2
   beta-D-Glucose + Q → Gluconolactone + QH2  (cytosol)
   Genes: FZTC01000014_1_283 or FZTC01000019_1_134 or FZTC01000019_1_684

14. D-glucose:ubiquinone oxidoreductase (rxn15633_c0), EC 1.1.5.2
   Q + ALPHA-D-GLUCOSE → Gluconolactone + QH2  (cytosol)
   Genes: FZTC01000014_1_283 or FZTC01000019_1_134 or FZTC01000019_1_684

Genes: FZTC01000034_1_176, FZTC01000014_1_283, FZTC01000019_1_134, FZTC01000019_1_684, FZTC01000015_1_1